superpathway of glyoxylate cycle and fatty acid degradation in an organism or community that the file does not name
Subsystem of output_orthofinder_from_LF82 (PaulineGHG/aucomana), a genome-scale metabolic model of an organism or community that the file does not name. It holds 4 reactions and 6 genes.

1. Fumarate hydratase class II (FUMHYDR-RXN)
   (S)-malate <=> H2O + fumarate  (cytosol)
   Genes: (EC042_4487) or (EC042_1779) or (EC042_1780)

2. Succinate dehydrogenase hydrophobic membrane anchor (RXN-14971)
   an electron-transfer quinone + succinate <=> an electron-transfer quinol + fumarate  (cytosol)
   Genes: EC042_0740

3. Malate dehydrogenase (MALATE-DEH-RXN)
   (S)-malate + NAD+ <=> oxaloacetate + NADH + H+  (cytosol)
   Genes: EC042_3521

4. Phosphoenolpyruvate carboxykinase [ATP] (PEPCARBOXYKIN-RXN)
   oxaloacetate + ATP => CO2 + phosphoenolpyruvate + ADP  (cytosol)
   Genes: EC042_3664